beta-Alanine metabolism in Paenibacillus larvae subsp. larvae DSM 25430
Subsystem of KBase model GCF_000511405.1, a genome-scale metabolic model of Paenibacillus larvae subsp. larvae DSM 25430. It holds 5 reactions and 8 genes.
The model file names no subsystems; reactions are grouped by the subsystem or pathway that their identifiers have in BiGG, VMH, KEGG or MetaCyc, so a group may be only a fragment of its pathway.

1. 3-Oxopropanoate:NAD+ oxidoreductase (decarboxylating, CoA-acetylating), EC 1.2.1.18, 1.2.1.27
   NAD + CoA + 3-Oxopropanoate <=> NADH + CO2 + Acetyl-CoA  (cytosol)
   Genes: ERIC2_RS03885

2. 3-Hydroxypropionyl-CoA hydro-lyase, EC 4.2.1.116, 4.2.1.17
   3-Hydroxypropanoyl-CoA <=> H2O + Acrylyl-CoA  (cytosol)
   Genes: ERIC2_RS04760 and ERIC2_RS04775 and ERIC2_RS04770

3. L-aspartate 1-carboxy-lyase (beta-alanine-forming), EC 4.1.1.11, 4.1.1.15
   L-Aspartate + H+ => CO2 + beta-Alanine  (cytosol)
   Genes: ERIC2_RS06725

4. 3-aminopropanal:NAD+ oxidoreductase, EC 1.2.1.-, 1.2.1.19, 1.2.1.3
   NADH + 2 H+ + beta-Alanine <=> H2O + NAD + 3-Aminopropanal  (cytosol)
   Genes: ERIC2_RS04745 and ERIC2_RS09790

5. (R)-Pantoate:beta-alanine ligase (AMP-forming), EC 6.3.2.1
   ATP + beta-Alanine + Pantoate => PPi + AMP + 2 H+ + PAN  (cytosol)
   Genes: ERIC2_RS06720

Genes: ERIC2_RS03885, ERIC2_RS04760, ERIC2_RS04775, ERIC2_RS04770, ERIC2_RS06725, ERIC2_RS04745, ERIC2_RS09790, ERIC2_RS06720